One subsystem of JCP8151B.KEGGprot (emmamglass/reconstructor), a genome-scale metabolic model of an organism or community that the file does not name: 12 reactions and 13 genes.
The model file names no subsystems; reactions are grouped by the subsystem or pathway that their identifiers have in BiGG, VMH, KEGG or MetaCyc, so a group may be only a fragment of its pathway.
Gene identifiers with a prefix, such as gvh:HMPREF9231_0799, appear to be sequence matches in KEGG and can belong to other species.

- Shikimate + NADP ⇌ 3-Dehydroshikimate + NADPH + H+ in the cytosol. Shikimate 5-Dehydrogenase (EC 1.1.1.25, 1.1.1.282), encoded by gvh:HMPREF9231_0799.
- 5-Dehydroquinate ⇌ H2O + 3-Dehydroshikimate in the cytosol. 3-DEHYDROQUINATE-DEHYDRATASE-RXN (EC 4.2.1.10), encoded by gvh:HMPREF9231_0451.
- Pretyrosine + H+ → H2O + CO2 + L-Phenylalanine in the cytosol. L-Arogenate hydro-lyase (decarboxylating) (EC 4.2.1.51, 4.2.1.91), encoded by vbr:A6E01_16510 or exm:U719_06275 or gvh:HMPREF9231_0415 or bbay:A4V04_08065.
- DAHP → Phosphate + 5-Dehydroquinate in the cytosol. 3-Dehydroquinate-Synthase-Rxn.D (EC 4.2.3.4), encoded by gvg:HMPREF0421_21086.
- ATP + Shikimate ⇌ 3-phosphoshikimate + ADP + H+ in the cytosol. ATP:shikimate 3-phosphotransferase (EC 2.7.1.71), encoded by gvg:HMPREF0421_21086.
- Phosphoenolpyruvate + 3-phosphoshikimate → Phosphate + 5-O--1-Carboxyvinyl-3-phosphoshikimate in the cytosol. 3-Phosphoshikimate 1-Carboxyvinyltransferase (EC 2.5.1.19), encoded by gvg:HMPREF0421_20573.
- 5-O--1-Carboxyvinyl-3-phosphoshikimate → Phosphate + Chorismate in the cytosol. Chorismate Synthase (EC 4.2.3.5), encoded by gvh:HMPREF9231_0449.
- Chorismate → Prephenate in the cytosol. Chorismate Mutase (EC 5.4.99.5), encoded by gvh:HMPREF9231_1339 or gvh:HMPREF9231_0415.
- H+ + Prephenate → H2O + CO2 + Phenylpyruvate in the cytosol. Prephenate Dehydratase (EC 4.2.1.51, 4.2.1.91), encoded by vbr:A6E01_16510 or exm:U719_06275 or gvh:HMPREF9231_0415 or bbay:A4V04_08065.
- NAD + Prephenate → NADH + CO2 + p-hydroxyphenylpyruvate in the cytosol. Prephenate Dehydrogenase (EC 1.3.1.12), encoded by gvg:HMPREF0421_21121.
- Anthranilate + PRPP → PPi + H+ + N-5-phosphoribosyl-anthranilate in the cytosol. ANPRT (EC 2.4.2.18), encoded by daa:AKL17_1428.
- N-5-phosphoribosyl-anthranilate ⇌ 1-(2-carboxyphenylamino)-1-deoxyribulose 5-phosphate in the cytosol. Pra Isomerase (EC 5.3.1.24), encoded by arf:AR1Y2_1678.

Subsystem: Phenylalanine, tyrosine and tryptophan biosynthesis